Cardiolipin Biosynthesis CL(a-13:0/i-14:0/i-13:0/i-20:0)[rac] (PW524192)

Organism: Mus musculus
Category: Metabolic
Propagated by homology from PW398220

Description
Cardiolipin (CL) is an important component of the inner mitochondrial membrane where it constitutes about 20% of the total lipid composition. It is essential for the optimal function of numerous enzymes that are involved in mitochondrial energy metabolism (Wikipedia). Cardiolipin biosynthesis occurs mainly in the mitochondria, but there also exists an alternative synthesis route for CDP-diacylglycerol that takes place in the endoplasmic reticulum. This second route may supplement this pathway. All membrane-localized enzymes are coloured dark green in the image. First, dihydroxyacetone phosphate (or glycerone phosphate) from glycolysis is used by the cytosolic enzyme glycerol-3-phosphate dehydrogenase [NAD(+)] to synthesize sn-glycerol 3-phosphate. Second, the mitochondrial outer membrane enzyme glycerol-3-phosphate acyltransferase esterifies an acyl-group to the sn-1 position of sn-glycerol 3-phosphate to form 1-acyl-sn-glycerol 3-phosphate (lysophosphatidic acid or LPA). Third, the enzyme 1-acyl-sn-glycerol-3-phosphate acyltransferase converts LPA into phosphatidic acid (PA or 1,2-diacyl-sn-glycerol 3-phosphate) by esterifying an acyl-group to the sn-2 position of the glycerol backbone. PA is then transferred to the inner mitochondrial membrane to continue cardiolipin synthesis. Fourth, magnesium-dependent phosphatidate cytidylyltransferase catalyzes the conversion of PA into CDP-diacylglycerol. Fifth, CDP-diacylglycerol--glycerol-3-phosphate 3-phosphatidyltransferase synthesizes phosphatidylglycerophosphate (PGP). Sixth, phosphatidylglycerophosphatase and protein-tyrosine phosphatase dephosphorylates PGP to form phosphatidylglycerol (PG). Last, cardiolipin synthase catalyzes the synthesis of cardiolipin by transferring a phosphatidyl group from a second CDP-diacylglycerol to PG. It requires a divalent metal cation cofactor.

Proteins
Glycerol-3-phosphate dehydrogenase [NAD(+)], cytoplasmic (Gpd1, P13707); Glycerol-3-phosphate dehydrogenase [NAD(+)], cytoplasmic (Gpd1, Q5DTS5); 1-Acyl-sn-glycerol-3-phosphate acyltransferase epsilon (Agpat5, Q9D1E8); 1-acyl-sn-glycerol-3-phosphate acyltransferase epsilon (Agpat5, Q8CGN6); Phosphatidate cytidylyltransferase 2 (Cds2, Q99L43); Phosphatidate cytidylyltransferase 2 (Cds2, Q6NSU1); CDP-diacylglycerol--glycerol-3-phosphate 3-phosphatidyltransferase, mitochondrial (Pgs1, Q8BHF7); CDP-diacylglycerol--glycerol-3-phosphate 3-phosphatidyltransferase, mitochondrial (Pgs1, Q8R4R7); Phosphatidylglycerophosphatase and protein-tyrosine phosphatase 1 (Ptpmt1, Q66GT5); Phosphatidylglycerophosphatase and protein-tyrosine phosphatase 1 (Ptpmt1, Q9D622); Glycerol-3-phosphate acyltransferase; Cardiolipin synthase

Genes in the diagram
Gpam, Crls1

Metabolites
Anteisotridecanoyl-CoA; CDP-DG(a-13:0/i-14:0); CDP-DG(i-13:0/i-20:0); Coenzyme A; Cytidine monophosphate; Cytidine triphosphate; Dihydroxyacetone phosphate; Glycerol 3-phosphate; Hydrogen Ion; Isotetradecanoyl-CoA; LysoPA(a-13:0/0:0); NAD; NADH; PA(a-13:0/i-14:0); PG(16:0/16:0); PGP(a-13:0/i-14:0); Phosphate; Pyrophosphate; Water

Reactions among these elements
1. Dihydroxyacetone phosphate + NADH => Glycerol 3-phosphate + NAD; catalyst: Glycerol-3-phosphate dehydrogenase [NAD(+)], cytoplasmic (Gpd1)
2. Anteisotridecanoyl-CoA + Glycerol 3-phosphate => Coenzyme A + LysoPA(a-13:0/0:0); catalyst: Glycerol-3-phosphate acyltransferase
3. LysoPA(a-13:0/0:0) + Isotetradecanoyl-CoA => PA(a-13:0/i-14:0) + Coenzyme A; catalyst: 1-Acyl-sn-glycerol-3-phosphate acyltransferase epsilon
4. Cytidine triphosphate + PA(a-13:0/i-14:0) => Pyrophosphate + CDP-DG(a-13:0/i-14:0); catalyst: Phosphatidate cytidylyltransferase 2
5. CDP-DG(a-13:0/i-14:0) + Glycerol 3-phosphate => PGP(a-13:0/i-14:0) + Cytidine monophosphate; catalyst: CDP-diacylglycerol--glycerol-3-phosphate 3-phosphatidyltransferase, mitochondrial